One subsystem of AGORA2 Staphylococcus hominis SK119, a genome-scale metabolic model of Staphylococcus hominis SK119, version 2.01: 10 reactions and 10 genes.

reaction | equation | compartment | EC | gene rule | PMID
glutamate-1-semialdehyde aminotransferase | L-Glutamate 1-semialdehyde <=> 5-Amino-4-oxopentanoate | cytosol | 5.4.3.8 | STAHO0001_RS05230 or STAHO0001_RS01860 | -
Porphobilinogen Synthase | 2 5-Amino-4-oxopentanoate => 2 H2O + H+ + Porphobilinogen | cytosol | 4.2.1.24 | STAHO0001_RS05235 | -
Hydroxymethylbilane Synthase | H2O + 4 Porphobilinogen => Hydroxymethylbilane + 4 Ammonium | cytosol | 2.5.1.61, 4.3.1.8 | STAHO0001_RS05245 | -
Uroporphyrinogen-Iii Synthase | Hydroxymethylbilane => H2O + Uroporphyrinogen III | cytosol | 4.2.1.75 | STAHO0001_RS05240 | -
Uroporphyrinogen Decarboxylase (Uroporphyrinogen Iii) | 4 H+ + Uroporphyrinogen III => 4 CO2 + Coproporphyrinogen III | cytosol | 4.1.1.37 | STAHO0001_RS08630 | -
Coproporphyrinogen Oxidase (O2 Required) | Coproporphyrinogen III + 2 H+ + O2 => 2 CO2 + 2 H2O + Protoporphyrinogen IX | cytosol | 1.3.3.3 | STAHO0001_RS09945 | -
protoporphyrin hydrolase | 3 O2 + 2 Protoporphyrinogen IX => 6 H2O + 2 Protoporphyrin | cytosol | 1.3.3.4 | STAHO0001_RS08640 | -
Ferrochelatase, Cytosol | Fe2+ + Protoporphyrin => 2 H+ + Protoheme | cytosol | - | STAHO0001_RS08635 | -
Heme O synthase | Farnesyl diphosphate + H2O + Protoheme => Heme O + Diphosphate | cytosol | 2.5.1.- | STAHO0001_RS10595 | -
uroporphyrinogen decarboxylase (uroporphyrinogen I) | UroporphyrinogenI + 4 H+ => 4 CO2 + Coproporphyrinogen I | cytosol | 4.1.1.37 | STAHO0001_RS08630 | -

Subsystem: Heme synthesis